2702.96 (emmamglass/bacterialvaginosis_interactions): Butanoate metabolism
Organism: Gardnerella vaginalis
5 reactions and 2 genes.
The model file names no subsystems; reactions are grouped by the subsystem or pathway that their identifiers have in BiGG, VMH, KEGG or MetaCyc, so a group may be only a fragment of its pathway.
The model names genes by KEGG entries, such as sij:SCIP_1329. These are probably homologs, not this organism's own genes.

1. (S,S)-Butane-2,3-diol:NAD+ oxidoreductase, EC 1.1.1.76
   (S,S)-2,3-Butanediol + NAD ⇌ NADH + H+ + ACTN  (cytosol)
   Genes: sij:SCIP_1329

2. Acetoin:NAD+ oxidoreductase, EC 1.1.1.-, 1.1.1.304, 1.1.1.5
   ACTN + NAD ⇌ DTYL + NADH + H+  (cytosol)
   Genes: sij:SCIP_1329

3. (R)-Acetoin:NAD+ oxidoreductase, EC 1.1.1.303
   (-)-acetoin + NAD ⇌ NADH + H+ + DTYL  (cytosol)
   Genes: sij:SCIP_1329

4. (R,R)-Butane-2,3-diol:NAD+ oxidoreductase, EC 1.1.1.4
   BDOH + NAD ⇌ NADH + H+ + ACTN  (cytosol)
   Genes: sij:SCIP_1329

5. butanal dehydrogenase, EC 1.2.1.10, 1.2.1.57, 1.2.1.87
   Butanal + NAD + CoA ⇌ NADH + H+ + Butyryl-CoA  (cytosol)
   Genes: sij:SCIP_0189